One subsystem of Lactobacillus casei str. Zhang (Tjmoutinho/Lactobacillus), a genome-scale metabolic model of Lacticaseibacillus casei str. Zhang: 8 reactions and 13 genes.
The model file names no subsystems; reactions are grouped by the subsystem or pathway that their identifiers have in BiGG, VMH, KEGG or MetaCyc, so a group may be only a fragment of its pathway.

reaction | equation | compartment | EC | gene rule | PMID
D-sorbitol-6-phosphate:NAD 2-oxidoreductase | NAD + Sorbitol 6-phosphate ⇌ NADH + H+ + D-fructose-6-phosphate | cytosol | 1.1.1.140 | 498216_._13_._peg_._317 or 498216_._13_._peg_._317 | -
ATP:6-deoxy-L-galactose 1-phosphotransferase | ATP + L-Fucose ⇌ ADP + H+ + L-Fucose 1-phosphate | cytosol | 2.7.1.52 | 498216_._13_._peg_._1287 | -
ATP:D-fructose 1-phosphotransferase | ATP + D-Fructose ⇌ ADP + H+ + D-fructose-1-phosphate | cytosol | 2.7.1.3 | 498216_._13_._peg_._1852 | -
ATP:D-fructose-1-phosphate 6-phosphotransferase | ATP + D-fructose-1-phosphate ⇌ ADP + H+ + D-fructose-1,6-bisphosphate | cytosol | 2.7.1.56 | ((498216_._13_._peg_._2538 or 498216_._13_._peg_._316 or 498216_._13_._peg_._600) and 498216_._13_._peg_._1287) or 498216_._13_._peg_._588 | -
D-Fructose 1-phosphate D-glyceraldehyde-3-phosphate-lyase | D-fructose-1-phosphate ⇌ Glycerone-phosphate + D-Glyceraldehyde | cytosol | 4.1.2.13 | 498216_._13_._peg_._187 or 498216_._13_._peg_._255 or 498216_._13_._peg_._458 | -
L-Rhamnulose-1-phosphate lactaldehyde-lyase | L-Rhamnulose 1-phosphate ⇌ Glycerone-phosphate + L-Lactaldehyde | cytosol | 4.1.2.19 | 498216_._13_._peg_._196 | -
ATP:D-glyceraldehyde 3-phosphotransferase | ATP + D-Glyceraldehyde ⇌ ADP + H+ + Glyceraldehyde3-phosphate | cytosol | 2.7.1.28 | 498216_._13_._peg_._387 | -
D-Mannose 6-phosphate 1,6-phosphomutase | D-mannose-6-phosphate ⇌ D-Mannose1-phosphate | cytosol | 5.4.2.8 | 498216_._13_._peg_._845 | -

Genes: 498216_._13_._peg_._387, 498216_._13_._peg_._2538, 498216_._13_._peg_._316, 498216_._13_._peg_._600, 498216_._13_._peg_._1287, 498216_._13_._peg_._588, 498216_._13_._peg_._317, 498216_._13_._peg_._1852, 498216_._13_._peg_._187, 498216_._13_._peg_._255, 498216_._13_._peg_._458, 498216_._13_._peg_._196, 498216_._13_._peg_._845

Subsystem: Fructose and mannose metabolism